Organism: Rattus norvegicus
Category: Metabolite Pathway / Metabolic
Propagated by homology from SMP0015176

Summary:
Phosphatidylethanolamines (PE) are a class of phospholipids that incorporate a phosphoric acid headgroup into a diacylglycerol backbone. They are the second most abundant phospholipid in eukaryotic cell membranes, and contrary to phosphatidylcholine, it is concentrated with phosphatidylserine in the cell membrane's inner leaflet. In the visualization, all enzymes that are dark green in colour are membrane-localized. The first pathway synthesizes phosphatidylethanolamine from ethanolamine via the Kennedy pathway. First, the cytosol-localized enzyme choline/ethanolamine kinase catalyzes the conversion of choline into phosphocholine. Second, choline-phosphate cytidylyltransferase, localized to the endoplasmic reticulum membrane, catalyzes the conversion of phosphocholine to CDP-choline. Last, choline/ethanolaminephosphotransferase catalyzes phosphatidylcholine biosynthesis from CDP-choline. It requires either magnesium or manganese ions as cofactors. Phosphatidylethanolamine is also synthesized from phosphatidylserine at the mitochondrial inner membrane by phosphatidylserine decarboxylase. Phosphatidylserine, itself, is synthesized using a base-exchange reaction with phosphatidylcholine. This reaction is catalyzed by phosphatidylserine synthase which is located in the endoplasmic reticulum membrane.

Proteins:
Phosphatidylserine decarboxylase proenzyme, mitochondrial (Pisd, D3ZAW2); Phosphatidylserine synthase 1 (Ptdss1, Q5PQL5); Ethanolamine-phosphate cytidylyltransferase (Pcyt2, O88637); Choline kinase alpha (Chka, Q01134); Cholinephosphotransferase 1 (Chpt1, Q66H21)

Metabolites:
Adenosine diphosphate; Adenosine triphosphate; CDP-Ethanolamine; Carbon dioxide; Choline; Cytidine monophosphate; Cytidine triphosphate; DG(16:1(9Z)/16:1(9Z)/0:0); Ethanolamine; Hydrogen Ion; L-Serine; O-Phosphoethanolamine; PC(16:1(9Z)/16:1(9Z)); PE(16:1(9Z)/16:1(9Z)); PS(16:1(9Z)/16:1(9Z)); Pyrophosphate

Steps:
1. L-Serine + PC(16:1(9Z)/16:1(9Z)) => PS(16:1(9Z)/16:1(9Z)) + Choline; catalyst: Phosphatidylserine synthase 1 (Ptdss1); EC 2.7.8.-
2. Transport: PS(16:1(9Z)/16:1(9Z)) [Endoplasmic Reticulum Membrane] => PS(16:1(9Z)/16:1(9Z)) [Mitochondrial Inner Membrane]
3. PS(16:1(9Z)/16:1(9Z)) => PE(16:1(9Z)/16:1(9Z)) + Carbon dioxide; catalyst: Phosphatidylserine decarboxylase proenzyme, mitochondrial (Pisd)
4. Transport: PE(16:1(9Z)/16:1(9Z)) [Endoplasmic Reticulum Membrane] => PE(16:1(9Z)/16:1(9Z)) [Mitochondrial Inner Membrane]
5. Ethanolamine + Adenosine triphosphate => Adenosine diphosphate + Hydrogen Ion + O-Phosphoethanolamine; catalyst: Choline/ethanolamine kinase (Chka); EC 2.7.1.82
6. Cytidine triphosphate + O-Phosphoethanolamine => CDP-Ethanolamine + Pyrophosphate; catalyst: Ethanolamine-phosphate cytidylyltransferase (Pcyt2); EC 2.7.7.14
7. DG(16:1(9Z)/16:1(9Z)/0:0) + CDP-Ethanolamine => Cytidine monophosphate + PE(16:1(9Z)/16:1(9Z)); catalyst: Cholinephosphotransferase 1 (Chpt1)

Linked pathways:
Phosphatidylcholine Biosynthesis via PC(16:1(9Z)/16:1(9Z))

References:
PMID 15057822, PMID 15632090, PMID 22673903, PMID 15489334, PMID 6862014, PMID 2618245

Pathway: Phosphatidylethanolamine Biosynthesis PE(16:1(9Z)/16:1(9Z)) (SMP0087590, PW088609)